Fatty acid synthesis in Streptococcus pneumoniae AP200
Subsystem of AGORA2 Streptococcus pneumoniae AP200, a genome-scale metabolic model of Streptococcus pneumoniae AP200, version 2.01. It holds 92 reactions and 3 genes.

1. 10-methyl-undecanoyl-ACPmalonyl-[acyl-carrier-protein] C-acyltransferase (decarboxylating) (3OAS10M11), EC 2.3.1.41
   10-methyl-undecanoyl-ACP + proton + Malonyl-[acyl-carrier protein] => 12-methyl-3-oxo-tridecanoyl-ACP + acyl carrier protein + Carbon dioxide  (cytosol)
   Genes: SPAP_RS02165 and SPAP_RS02140

2. 12-methyl-3-oxo-tridecanoyl-ACPNADP+ oxidoreductase (3OAR12M13), EC 1.1.1.100
   12-methyl-3-oxo-tridecanoyl-ACP + proton + Nicotinamide adenine dinucleotide phosphate - reduced <=> 12-methyl-3-hydroxy-tridecanoyl-ACP + Nicotinamide adenine dinucleotide phosphate  (cytosol)
   Genes: SPAP_RS02160

3. 12-methyl-tridecanoyl-ACPmalonyl-[acyl-carrier-protein] C-acyltransferase (decarboxylating) (3OAS12M13), EC 2.3.1.41
   12-methyl-tridecanoyl-ACP + proton + Malonyl-[acyl-carrier protein] => 14-methyl-3-oxo-pentadecanoyl-ACP + acyl carrier protein + Carbon dioxide  (cytosol)
   Genes: SPAP_RS02140 and SPAP_RS02165

4. 14-methyl-3-oxo-pentadecanoyl-ACPNADP+ oxidoreductase (3OAR14M15), EC 1.1.1.100
   14-methyl-3-oxo-pentadecanoyl-ACP + proton + Nicotinamide adenine dinucleotide phosphate - reduced <=> 14-methyl-3-hydroxy-pentadecanoyl-ACP + Nicotinamide adenine dinucleotide phosphate  (cytosol)
   Genes: SPAP_RS02160

5. 2-methylpropionyl-ACPmalonyl-[acyl-carrier-protein] C-acyltransferase (decarboxylating) (3OAS2M3), EC 2.3.1.41
   2-methylpropionyl-ACP,isobutyryl-ACP + proton + Malonyl-[acyl-carrier protein] => 4-methyl-3-oxo-pentanoyl-ACP + acyl carrier protein + Carbon dioxide  (cytosol)
   Genes: SPAP_RS02140 and SPAP_RS02165

6. 4-methyl-3-oxo-pentanoyl-ACPNADP+ oxidoreductase (3OAR4M5), EC 1.1.1.100
   4-methyl-3-oxo-pentanoyl-ACP + proton + Nicotinamide adenine dinucleotide phosphate - reduced <=> 4-methyl-3-hydroxy-pentanoyl-ACP + Nicotinamide adenine dinucleotide phosphate  (cytosol)
   Genes: SPAP_RS02160

7. 3-methylbutanoyl-ACPmalonyl-[acyl-carrier-protein] C-acyltransferase (decarboxylating) (3OAS3M4), EC 2.3.1.41
   3-methylbutanoyl-ACP,isovaleryl-ACP + proton + Malonyl-[acyl-carrier protein] => 5-methyl-3-oxo-hexanoyl-ACP + acyl carrier protein + Carbon dioxide  (cytosol)
   Genes: SPAP_RS02140 and SPAP_RS02165

8. 5-methyl-3-oxo-hexanoyl-ACPNADP+ oxidoreductase (3OAR5M6), EC 1.1.1.100
   5-methyl-3-oxo-hexanoyl-ACP + proton + Nicotinamide adenine dinucleotide phosphate - reduced <=> 5-methyl-3-hydroxy-hexanoyl-ACP + Nicotinamide adenine dinucleotide phosphate  (cytosol)
   Genes: SPAP_RS02160

9. 5-methyl-3-hydroxy-hexanoyl-ACP hydro-lyase (3HAD5M6), EC 4.2.1.59
   5-methyl-3-hydroxy-hexanoyl-ACP => 5-methyl-trans-hex-2-enoyl-ACP + Water  (cytosol)

10. 5mthex2eACP[c][e]:nad[c]P+ oxidoreductase (A-specific) (EAR5M6), EC 1.3.1.10
   5-methyl-trans-hex-2-enoyl-ACP + proton + Nicotinamide adenine dinucleotide phosphate - reduced => 5-methyl-hexanoyl-ACP + Nicotinamide adenine dinucleotide phosphate  (cytosol)

11. 5-methyl-hexanoyl-ACPmalonyl-[acyl-carrier-protein] C-acyltransferase (decarboxylating) (3OAS5M6), EC 2.3.1.41
   5-methyl-hexanoyl-ACP + proton + Malonyl-[acyl-carrier protein] => 7-methyl-3-oxo-octanoyl-ACP + acyl carrier protein + Carbon dioxide  (cytosol)
   Genes: SPAP_RS02140 and SPAP_RS02165

12. 7-methyl-3-oxo-octanoyl-ACPNADP+ oxidoreductase (3OAR7M8), EC 1.1.1.100
   7-methyl-3-oxo-octanoyl-ACP + proton + Nicotinamide adenine dinucleotide phosphate - reduced <=> 7-methyl-3-hydroxy-octanoyl-ACP + Nicotinamide adenine dinucleotide phosphate  (cytosol)
   Genes: SPAP_RS02160

13. 7-methyl-3-hydroxy-octanoyl-ACP hydro-lyase (3HAD7M8), EC 4.2.1.59
   7-methyl-3-hydroxy-octanoyl-ACP => 7-methyl-trans-oct-2-enoyl-ACP + Water  (cytosol)

14. 7mtoct2eACP[c][e]:nad[c]P+ oxidoreductase (A-specific) (EAR7M8), EC 1.3.1.10
   7-methyl-trans-oct-2-enoyl-ACP + proton + Nicotinamide adenine dinucleotide phosphate - reduced => 7-methyl-octanoyl-ACP + Nicotinamide adenine dinucleotide phosphate  (cytosol)

15. 7-methyl-octanoyl-ACPmalonyl-[acyl-carrier-protein] C-acyltransferase (decarboxylating) (3OAS7M8), EC 2.3.1.41
   7-methyl-octanoyl-ACP + proton + Malonyl-[acyl-carrier protein] => 9-methyl-3-oxo-decanoyl-ACP + acyl carrier protein + Carbon dioxide  (cytosol)
   Genes: SPAP_RS02140 and SPAP_RS02165

16. 9-methyl-3-oxo-decanoyl-ACPNADP+ oxidoreductase (3OAR9M10), EC 1.1.1.100
   9-methyl-3-oxo-decanoyl-ACP + proton + Nicotinamide adenine dinucleotide phosphate - reduced <=> 9-methyl-3-hydroxy-decanoyl-ACP + Nicotinamide adenine dinucleotide phosphate  (cytosol)
   Genes: SPAP_RS02160

17. 9-methyl-3-hydroxy-decanoyl-ACP hydro-lyase (3HAD9M10), EC 4.2.1.59
   9-methyl-3-hydroxy-decanoyl-ACP => 9-methyl-trans-dec-2-enoyl-ACP + Water  (cytosol)

18. 9-methyl-trans-dec-2-enoyl-ACPNAD+ oxidoreductase (A-specific) (EAR9M10x), EC 1.3.1.9
   9-methyl-trans-dec-2-enoyl-ACP + proton + Nicotinamide adenine dinucleotide - reduced => 9-methyl-decanoyl-ACP + Nicotinamide adenine dinucleotide  (cytosol)

19. 9-methyl-decanoyl-ACPmalonyl-[acyl-carrier-protein] C-acyltransferase (decarboxylating) (3OAS9M10), EC 2.3.1.41
   9-methyl-decanoyl-ACP + proton + Malonyl-[acyl-carrier protein] => 11-methyl-3-oxo-dodecanoyl-ACP + acyl carrier protein + Carbon dioxide  (cytosol)
   Genes: SPAP_RS02140 and SPAP_RS02165

20. 11-methyl-3-oxo-dodecanoyl-ACPNADP+ oxidoreductase (3OAR11M12), EC 1.1.1.100
   11-methyl-3-oxo-dodecanoyl-ACP + proton + Nicotinamide adenine dinucleotide phosphate - reduced <=> 11-methyl-3-hydroxy-dodecanoyl-ACP + Nicotinamide adenine dinucleotide phosphate  (cytosol)
   Genes: SPAP_RS02160

21. 11-methyl-3-hydroxy-dodecanoyl-ACP hydro-lyase (3HAD11M12), EC 4.2.1.59
   11-methyl-3-hydroxy-dodecanoyl-ACP => 11-methyl-trans-dodec-2-enoyl-ACP + Water  (cytosol)

22. 11-methyl-trans-dodec-2-enoyl-ACPNAD+ oxidoreductase (A-specific) (EAR11M12x), EC 1.3.1.9
   11-methyl-trans-dodec-2-enoyl-ACP + proton + Nicotinamide adenine dinucleotide - reduced => 11-methyl-dodecanoyl-ACP + Nicotinamide adenine dinucleotide  (cytosol)

23. 11-methyl-dodecanoyl-ACPmalonyl-[acyl-carrier-protein] C-acyltransferase (decarboxylating) (3OAS11M12), EC 2.3.1.41
   11-methyl-dodecanoyl-ACP + proton + Malonyl-[acyl-carrier protein] => 13-methyl-3-oxo-tetra-decanoyl-ACP + acyl carrier protein + Carbon dioxide  (cytosol)
   Genes: SPAP_RS02165 and SPAP_RS02140

24. 13-methyl-3-oxo-tetra-decanoyl-ACPNADP+ oxidoreductase (3OAR13M14), EC 1.1.1.100
   13-methyl-3-oxo-tetra-decanoyl-ACP + proton + Nicotinamide adenine dinucleotide phosphate - reduced <=> 13-methyl-3-hydroxy-tetra-decanoyl-ACP + Nicotinamide adenine dinucleotide phosphate  (cytosol)
   Genes: SPAP_RS02160

25. 13-methyl-3-hydroxy-tetra-decanoyl-ACP hydro-lyase (3HAD13M14), EC 4.2.1.59
   13-methyl-3-hydroxy-tetra-decanoyl-ACP => 13-methyl-trans-tetra-dec-2-enoyl-ACP + Water  (cytosol)

26. 13-methyl-trans-tetra-dec-2-enoyl-ACPNAD+ oxidoreductase (A-specific) (EAR13M14x), EC 1.3.1.9
   13-methyl-trans-tetra-dec-2-enoyl-ACP + proton + Nicotinamide adenine dinucleotide - reduced => 13-methyl-tetra-decanoyl-ACP + Nicotinamide adenine dinucleotide  (cytosol)

27. 13-methyl-tetra-decanoyl-ACPmalonyl-[acyl-carrier-protein] C-acyltransferase (decarboxylating) (3OAS13M14), EC 2.3.1.41
   13-methyl-tetra-decanoyl-ACP + proton + Malonyl-[acyl-carrier protein] => 15-methyl-3-oxo-hexa-decanoyl-ACP + acyl carrier protein + Carbon dioxide  (cytosol)
   Genes: SPAP_RS02140 and SPAP_RS02165

28. 15-methyl-3-oxo-hexa-decanoyl-ACPNADP+ oxidoreductase (3OAR15M16), EC 1.1.1.100
   15-methyl-3-oxo-hexa-decanoyl-ACP + proton + Nicotinamide adenine dinucleotide phosphate - reduced <=> 15-methyl-3-hydroxy-hexa-decanoyl-ACP + Nicotinamide adenine dinucleotide phosphate  (cytosol)
   Genes: SPAP_RS02160

29. 15-methyl-3-hydroxy-hexa-decanoyl-ACP hydro-lyase (3HAD15M16), EC 4.2.1.59
   15-methyl-3-hydroxy-hexa-decanoyl-ACP => 15-methyl-trans-hexa-dec-2-enoyl-ACP + Water  (cytosol)

30. 15mtpalm2eACP[c][e]:nad[c]P+ oxidoreductase (A-specific) (EAR15M16), EC 1.3.1.10
   15-methyl-trans-hexa-dec-2-enoyl-ACP + proton + Nicotinamide adenine dinucleotide phosphate - reduced => 15-methyl-hexa-decanoyl-ACP + Nicotinamide adenine dinucleotide phosphate  (cytosol)

31. 4-methyl-3-oxo-hexanoyl-ACPmalonyl-[acyl-carrier-protein] C-acyltransferase (decarboxylating) (3OAS4M3O6), EC 2.3.1.41
   2-methylbutanoyl-ACP,2-methylbutyryl-ACP + proton + Malonyl-[acyl-carrier protein] => 4-methyl-3-oxo-hexanoyl-ACP + acyl carrier protein + Carbon dioxide  (cytosol)
   Genes: SPAP_RS02140 and SPAP_RS02165

32. 4-methyl-3-oxo-hexanoyl-ACPNADP+ oxidoreductase (3OAR4M6), EC 1.1.1.100
   4-methyl-3-oxo-hexanoyl-ACP + proton + Nicotinamide adenine dinucleotide phosphate - reduced <=> 4-methyl-3-hydroxy-hexanoyl-ACP + Nicotinamide adenine dinucleotide phosphate  (cytosol)
   Genes: SPAP_RS02160

33. 4-methyl-3-hydroxy-hexanoyl-ACP hydro-lyase (3HAD4M6), EC 4.2.1.59
   4-methyl-3-hydroxy-hexanoyl-ACP => 4-methyl-trans-hex-2-enoyl-ACP + Water  (cytosol)

34. 4mthex2eACP[c][e]:nad[c]P+ oxidoreductase (A-specific) (EAR4M6), EC 1.3.1.10
   4-methyl-trans-hex-2-enoyl-ACP + proton + Nicotinamide adenine dinucleotide phosphate - reduced => 4-methyl-hexanoyl-ACP + Nicotinamide adenine dinucleotide phosphate  (cytosol)

35. 4-methyl-hexanoyl-ACPmalonyl-[acyl-carrier-protein] C-acyltransferase (decarboxylating) (3OAS4M6), EC 2.3.1.41
   4-methyl-hexanoyl-ACP + proton + Malonyl-[acyl-carrier protein] => 6-methyl-3-oxo-octanoyl-ACP + acyl carrier protein + Carbon dioxide  (cytosol)
   Genes: SPAP_RS02165 and SPAP_RS02140

36. 6-methyl-3-oxo-octanoyl-ACPNADP+ oxidoreductase (3OAR6M8), EC 1.1.1.100
   6-methyl-3-oxo-octanoyl-ACP + proton + Nicotinamide adenine dinucleotide phosphate - reduced <=> 6-methyl-3-hydroxy-octanoyl-ACP + Nicotinamide adenine dinucleotide phosphate  (cytosol)
   Genes: SPAP_RS02160

37. 6-methyl-3-hydroxy-octanoyl-ACP hydro-lyase (3HAD6M8), EC 4.2.1.59
   6-methyl-3-hydroxy-octanoyl-ACP => 6-methyl-trans-oct-2-enoyl-ACP + Water  (cytosol)

38. 6-methyl-trans-oct-2-enoyl-ACPNAD+ oxidoreductase (A-specific) (EAR6M8x), EC 1.3.1.9
   6-methyl-trans-oct-2-enoyl-ACP + proton + Nicotinamide adenine dinucleotide - reduced => 6-methyl-octanoyl-ACP + Nicotinamide adenine dinucleotide  (cytosol)

39. 6-methyl-octanoyl-ACPmalonyl-[acyl-carrier-protein] C-acyltransferase (decarboxylating) (3OAS6M8), EC 2.3.1.41
   6-methyl-octanoyl-ACP + proton + Malonyl-[acyl-carrier protein] => 8-methyl-3-oxo-decanoyl-ACP + acyl carrier protein + Carbon dioxide  (cytosol)
   Genes: SPAP_RS02140 and SPAP_RS02165

40. 8-methyl-3-oxo-decanoyl-ACPNADP+ oxidoreductase (3OAR8M10), EC 1.1.1.100
   8-methyl-3-oxo-decanoyl-ACP + proton + Nicotinamide adenine dinucleotide phosphate - reduced <=> 8-methyl-3-hydroxy-decanoyl-ACP + Nicotinamide adenine dinucleotide phosphate  (cytosol)
   Genes: SPAP_RS02160

41. 8-methyl-3-hydroxy-decanoyl-ACP hydro-lyase (3HAD8M10), EC 4.2.1.59
   8-methyl-3-hydroxy-decanoyl-ACP => 8-methyl-trans-dec-2-enoyl-ACP + Water  (cytosol)

42. 8-methyl-trans-dec-2-enoyl-ACPNAD+ oxidoreductase (A-specific) (EAR8M10x), EC 1.3.1.9
   8-methyl-trans-dec-2-enoyl-ACP + proton + Nicotinamide adenine dinucleotide - reduced => 8-methyl-decanoyl-ACP + Nicotinamide adenine dinucleotide  (cytosol)

43. 8-methyl-decanoyl-ACPmalonyl-[acyl-carrier-protein] C-acyltransferase (decarboxylating) (3OAS8M10), EC 2.3.1.41
   8-methyl-decanoyl-ACP + proton + Malonyl-[acyl-carrier protein] => 10-methyl-3-oxo-dodecanoyl-ACP + acyl carrier protein + Carbon dioxide  (cytosol)
   Genes: SPAP_RS02165 and SPAP_RS02140

44. 10-methyl-3-oxo-dodecanoyl-ACPNADP+ oxidoreductase (3OAR10M12), EC 1.1.1.100
   10-methyl-3-oxo-dodecanoyl-ACP + proton + Nicotinamide adenine dinucleotide phosphate - reduced <=> 10-methyl-3-hydroxy-dodecanoyl-ACP + Nicotinamide adenine dinucleotide phosphate  (cytosol)
   Genes: SPAP_RS02160

45. 10-methyl-3-hydroxy-dodecanoyl-ACP hydro-lyase (3HAD10M12), EC 4.2.1.59
   10-methyl-3-hydroxy-dodecanoyl-ACP => 10-methyl-trans-dodec-2-enoyl-ACP + Water  (cytosol)

46. 10mtddec2eACP[c][e]:nad[c]P+ oxidoreductase (A-specific) (EAR10M12), EC 1.3.1.10
   10-methyl-trans-dodec-2-enoyl-ACP + proton + Nicotinamide adenine dinucleotide phosphate - reduced => 10-methyl-dodecanoyl-ACP + Nicotinamide adenine dinucleotide phosphate  (cytosol)

47. 10-methyl-dodecanoyl-ACPmalonyl-[acyl-carrier-protein] C-acyltransferase (decarboxylating) (3OAS10M12), EC 2.3.1.41
   10-methyl-dodecanoyl-ACP + proton + Malonyl-[acyl-carrier protein] => 12-methyl-3-oxo-tetra-decanoyl-ACP + acyl carrier protein + Carbon dioxide  (cytosol)
   Genes: SPAP_RS02165 and SPAP_RS02140

48. 12-methyl-3-oxo-tetra-decanoyl-ACPNADP+ oxidoreductase (3OAR12M14), EC 1.1.1.100
   12-methyl-3-oxo-tetra-decanoyl-ACP + proton + Nicotinamide adenine dinucleotide phosphate - reduced <=> 12-methyl-3-hydroxy-tetra-decanoyl-ACP + Nicotinamide adenine dinucleotide phosphate  (cytosol)
   Genes: SPAP_RS02160

49. 12-methyl-3-hydroxy-tetra-decanoyl-ACP hydro-lyase (3HAD12M14), EC 4.2.1.59
   12-methyl-3-hydroxy-tetra-decanoyl-ACP => 12-methyl-trans-tetra-dec-2-enoyl-ACP + Water  (cytosol)

50. 12-methyl-trans-tetra-dec-2-enoyl-ACPNAD+ oxidoreductase (A-specific) (EAR12M14x), EC 1.3.1.9
   12-methyl-trans-tetra-dec-2-enoyl-ACP + proton + Nicotinamide adenine dinucleotide - reduced => 12-methyl-tetra-decanoyl-ACP + Nicotinamide adenine dinucleotide  (cytosol)

51. 12-methyl-tetra-decanoyl-ACPmalonyl-[acyl-carrier-protein] C-acyltransferase (decarboxylating) (3OAS12M14), EC 2.3.1.41
   12-methyl-tetra-decanoyl-ACP + proton + Malonyl-[acyl-carrier protein] => 14-methyl-3-oxo-hexa-decanoyl-ACP + acyl carrier protein + Carbon dioxide  (cytosol)
   Genes: SPAP_RS02165 and SPAP_RS02140

52. 14-methyl-3-oxo-hexa-decanoyl-ACPNADP+ oxidoreductase (3OAR14M16), EC 1.1.1.100
   14-methyl-3-oxo-hexa-decanoyl-ACP + proton + Nicotinamide adenine dinucleotide phosphate - reduced <=> 14-methyl-3-hydroxy-hexa-decanoyl-ACP + Nicotinamide adenine dinucleotide phosphate  (cytosol)
   Genes: SPAP_RS02160

53. 14-methyl-3-hydroxy-hexa-decanoyl-ACP hydro-lyase (3HAD14M16), EC 4.2.1.59
   14-methyl-3-hydroxy-hexa-decanoyl-ACP => 14-methyl-trans-hexa-dec-2-enoyl-ACP + Water  (cytosol)

54. 14mtpalm2eACP[c][e]:nad[c]P+ oxidoreductase (A-specific) (EAR14M16), EC 1.3.1.10
   14-methyl-trans-hexa-dec-2-enoyl-ACP + proton + Nicotinamide adenine dinucleotide phosphate - reduced => 14-methyl-hexa-decanoyl-ACP + Nicotinamide adenine dinucleotide phosphate  (cytosol)

55. 4-methyl-pentanoyl-ACPmalonyl-[acyl-carrier-protein] C-acyltransferase (decarboxylating) (3OAS4M5), EC 2.3.1.41
   4-methyl-pentanoyl-ACP + proton + Malonyl-[acyl-carrier protein] => 6-methyl-3-oxo-heptanoyl-ACP + acyl carrier protein + Carbon dioxide  (cytosol)
   Genes: SPAP_RS02165 and SPAP_RS02140

56. 6-methyl-3-oxo-heptanoyl-ACPNADP+ oxidoreductase (3OAR6M7), EC 1.1.1.100
   6-methyl-3-oxo-heptanoyl-ACP + proton + Nicotinamide adenine dinucleotide phosphate - reduced <=> 6-methyl-3-hydroxy-heptanoyl-ACP + Nicotinamide adenine dinucleotide phosphate  (cytosol)
   Genes: SPAP_RS02160

57. 6-methyl-heptanoyl-ACPmalonyl-[acyl-carrier-protein] C-acyltransferase (decarboxylating) (3OAS6M7), EC 2.3.1.41
   6-methyl-heptanoyl-ACP + proton + Malonyl-[acyl-carrier protein] => 8-methyl-3-oxo-nonanoyl-ACP + acyl carrier protein + Carbon dioxide  (cytosol)
   Genes: SPAP_RS02165 and SPAP_RS02140

58. 8-methyl-3-oxo-nonanoyl-ACPNADP+ oxidoreductase (3OAR8M9), EC 1.1.1.100
   8-methyl-3-oxo-nonanoyl-ACP + proton + Nicotinamide adenine dinucleotide phosphate - reduced <=> 8-methyl-3-hydroxy-nonanoyl-ACP + Nicotinamide adenine dinucleotide phosphate  (cytosol)
   Genes: SPAP_RS02160

59. 8-methyl-nonanoyl-ACPmalonyl-[acyl-carrier-protein] C-acyltransferase (decarboxylating) (3OAS8M9), EC 2.3.1.41
   8-methyl-nonanoyl-ACP + proton + Malonyl-[acyl-carrier protein] => 10-methyl-3-oxo-undecanoyl-ACP + acyl carrier protein + Carbon dioxide  (cytosol)
   Genes: SPAP_RS02165 and SPAP_RS02140

60. 10-methyl-3-oxo-undecanoyl-ACPNADP+ oxidoreductase (3OAR10M11), EC 1.1.1.100
   10-methyl-3-oxo-undecanoyl-ACP + proton + Nicotinamide adenine dinucleotide phosphate - reduced <=> 10-methyl-3-hydroxy-undecanoyl-ACP + Nicotinamide adenine dinucleotide phosphate  (cytosol)
   Genes: SPAP_RS02160

61. beta-ketoacyl-ACP synthase (KAS14), EC 2.3.1.41
   Acetyl-ACP + proton + Malonyl-[acyl-carrier protein] => acyl carrier protein + Acetoacetyl-ACP + Carbon dioxide  (cytosol)
   Genes: SPAP_RS02140 and SPAP_RS02165

62. 3-oxoacyl-[acyl-carrier-protein] reductase (n-C4:0) (3OAR40), EC 1.1.1.100
   Acetoacetyl-ACP + proton + Nicotinamide adenine dinucleotide phosphate - reduced <=> (3R)-3-Hydroxyacyl-[acyl-carrier protein] + Nicotinamide adenine dinucleotide phosphate  (cytosol)
   Genes: SPAP_RS02160

63. 3-hydroxyacyl-[acyl-carrier-protein] dehydratase (n-C4:0) (3HAD40), EC 4.2.1.59
   (3R)-3-Hydroxyacyl-[acyl-carrier protein] => But-2-enoyl-[acyl-carrier protein] + Water  (cytosol)

64. enoyl-[acyl-carrier-protein] reductase (NADH) (n-C4:0) (EAR40x), EC 1.3.1.9
   But-2-enoyl-[acyl-carrier protein] + proton + Nicotinamide adenine dinucleotide - reduced => Butyryl-ACP (n-C4:0ACP) + Nicotinamide adenine dinucleotide  (cytosol)

65. 3-oxoacyl-[acyl-carrier-protein] synthase (n-C6:0) (3OAS60), EC 2.3.1.41
   Butyryl-ACP (n-C4:0ACP) + proton + Malonyl-[acyl-carrier protein] => 3-Oxohexanoyl-[acyl-carrier protein] + acyl carrier protein + Carbon dioxide  (cytosol)
   Genes: SPAP_RS02165 and SPAP_RS02140

66. 3-oxoacyl-[acyl-carrier-protein] reductase (n-C6:0) (3OAR60), EC 1.1.1.100
   3-Oxohexanoyl-[acyl-carrier protein] + proton + Nicotinamide adenine dinucleotide phosphate - reduced <=> (R)-3-Hydroxyhexanoyl-[acyl-carrier protein] + Nicotinamide adenine dinucleotide phosphate  (cytosol)
   Genes: SPAP_RS02160

67. 3-hydroxyacyl-[acyl-carrier-protein] dehydratase (n-C6:0) (3HAD60), EC 4.2.1.59
   (R)-3-Hydroxyhexanoyl-[acyl-carrier protein] => Water + trans-Hex-2-enoyl-[acyl-carrier protein]  (cytosol)

68. enoyl-[acyl-carrier-protein] reductase (NADH) (n-C6:0) (EAR60x), EC 1.3.1.9
   proton + Nicotinamide adenine dinucleotide - reduced + trans-Hex-2-enoyl-[acyl-carrier protein] => Hexanoyl-ACP (n-C6:0ACP) + Nicotinamide adenine dinucleotide  (cytosol)

69. 3-oxoacyl-[acyl-carrier-protein] synthase (n-C8:0) (3OAS80), EC 2.3.1.41
   proton + Hexanoyl-ACP (n-C6:0ACP) + Malonyl-[acyl-carrier protein] => 3-Oxooctanoyl-[acyl-carrier protein] + acyl carrier protein + Carbon dioxide  (cytosol)
   Genes: SPAP_RS02165 and SPAP_RS02140

70. 3-oxoacyl-[acyl-carrier-protein] reductase (n-C8:0) (3OAR80), EC 1.1.1.100
   3-Oxooctanoyl-[acyl-carrier protein] + proton + Nicotinamide adenine dinucleotide phosphate - reduced <=> (R)-3-Hydroxyoctanoyl-[acyl-carrier protein] + Nicotinamide adenine dinucleotide phosphate  (cytosol)
   Genes: SPAP_RS02160

71. 3-hydroxyacyl-[acyl-carrier-protein] dehydratase (n-C8:0) (3HAD80), EC 4.2.1.59
   (R)-3-Hydroxyoctanoyl-[acyl-carrier protein] => Water + trans-Oct-2-enoyl-[acyl-carrier protein]  (cytosol)

72. enoyl-[acyl-carrier-protein] reductase (NADH) (n-C8:0) (EAR80x), EC 1.3.1.9
   proton + Nicotinamide adenine dinucleotide - reduced + trans-Oct-2-enoyl-[acyl-carrier protein] => Nicotinamide adenine dinucleotide + Octanoyl-ACP (n-C8:0ACP)  (cytosol)

73. 3-oxoacyl-[acyl-carrier-protein] synthase (n-C10:0) (3OAS100), EC 2.3.1.41
   proton + Malonyl-[acyl-carrier protein] + Octanoyl-ACP (n-C8:0ACP) => 3-Oxodecanoyl-[acyl-carrier protein] + acyl carrier protein + Carbon dioxide  (cytosol)
   Genes: SPAP_RS02140 and SPAP_RS02165

74. 3-oxoacyl-[acyl-carrier-protein] reductase (n-C10:0) (3OAR100), EC 1.1.1.100
   3-Oxodecanoyl-[acyl-carrier protein] + proton + Nicotinamide adenine dinucleotide phosphate - reduced <=> (R)-3-Hydroxydecanoyl-[acyl-carrier protein] + Nicotinamide adenine dinucleotide phosphate  (cytosol)
   Genes: SPAP_RS02160

75. 3-hydroxyacyl-[acyl-carrier-protein] dehydratase (n-C10:0) (3HAD100), EC 4.2.1.59
   (R)-3-Hydroxydecanoyl-[acyl-carrier protein] => Water + trans-Dec-2-enoyl-[acyl-carrier protein]  (cytosol)

76. enoyl-[acyl-carrier-protein] reductase (NADH) (n-C10:0) (EAR100x), EC 1.3.1.9
   proton + Nicotinamide adenine dinucleotide - reduced + trans-Dec-2-enoyl-[acyl-carrier protein] => Decanoyl-ACP (n-C10:0ACP) + Nicotinamide adenine dinucleotide  (cytosol)

77. 3-oxoacyl-[acyl-carrier-protein] synthase (n-C12:0) (3OAS120), EC 2.3.1.41
   Decanoyl-ACP (n-C10:0ACP) + proton + Malonyl-[acyl-carrier protein] => 3-Oxododecanoyl-[acyl-carrier protein] + acyl carrier protein + Carbon dioxide  (cytosol)
   Genes: SPAP_RS02165 and SPAP_RS02140

78. 3-oxoacyl-[acyl-carrier-protein] reductase (n-C12:0) (3OAR120), EC 1.1.1.100
   3-Oxododecanoyl-[acyl-carrier protein] + proton + Nicotinamide adenine dinucleotide phosphate - reduced <=> (R)-3-Hydroxydodecanoyl-[acyl-carrier protein] + Nicotinamide adenine dinucleotide phosphate  (cytosol)
   Genes: SPAP_RS02160

79. 3-hydroxyacyl-[acyl-carrier-protein] dehydratase (n-C12:0) (3HAD120), EC 4.2.1.59
   (R)-3-Hydroxydodecanoyl-[acyl-carrier protein] => Water + trans-Dodec-2-enoyl-[acyl-carrier protein]  (cytosol)

80. enoyl-[acyl-carrier-protein] reductase (NADH) (n-C12:0) (EAR120x), EC 1.3.1.9
   proton + Nicotinamide adenine dinucleotide - reduced + trans-Dodec-2-enoyl-[acyl-carrier protein] => Dodecanoyl-ACP (n-C12:0ACP) + Nicotinamide adenine dinucleotide  (cytosol)

81. 3-oxoacyl-[acyl-carrier-protein] synthase (n-C14:0) (3OAS140), EC 2.3.1.41
   Dodecanoyl-ACP (n-C12:0ACP) + proton + Malonyl-[acyl-carrier protein] => 3-Oxotetradecanoyl-[acyl-carrier protein] + acyl carrier protein + Carbon dioxide  (cytosol)
   Genes: SPAP_RS02165 and SPAP_RS02140

82. 3-oxoacyl-[acyl-carrier-protein] reductase (n-C14:0) (3OAR140), EC 1.1.1.100
   3-Oxotetradecanoyl-[acyl-carrier protein] + proton + Nicotinamide adenine dinucleotide phosphate - reduced <=> (R)-3-Hydroxytetradecanoyl-[acyl-carrier protein] + Nicotinamide adenine dinucleotide phosphate  (cytosol)
   Genes: SPAP_RS02160

83. 3-hydroxyacyl-[acyl-carrier-protein] dehydratase (n-C14:0) (3HAD140), EC 4.2.1.59
   (R)-3-Hydroxytetradecanoyl-[acyl-carrier protein] => Water + trans-Tetradec-2-enoyl-[acyl-carrier protein]  (cytosol)

84. enoyl-[acyl-carrier-protein] reductase (NADH) (n-C14:0) (EAR140x), EC 1.3.1.9
   proton + Nicotinamide adenine dinucleotide - reduced + trans-Tetradec-2-enoyl-[acyl-carrier protein] => Myristoyl-ACP (n-C14:0ACP) + Nicotinamide adenine dinucleotide  (cytosol)

85. 3-oxoacyl-[acyl-carrier-protein] synthase (n-C16:0) (3OAS160), EC 2.3.1.41
   proton + Malonyl-[acyl-carrier protein] + Myristoyl-ACP (n-C14:0ACP) => 3-Oxohexadecanoyl-[acyl-carrier protein] + acyl carrier protein + Carbon dioxide  (cytosol)
   Genes: SPAP_RS02165 and SPAP_RS02140

86. 3-oxoacyl-[acyl-carrier-protein] reductase (n-C16:0) (3OAR160), EC 1.1.1.100
   3-Oxohexadecanoyl-[acyl-carrier protein] + proton + Nicotinamide adenine dinucleotide phosphate - reduced <=> R-3-hydroxypalmitoyl-[acyl-carrier protein] + Nicotinamide adenine dinucleotide phosphate  (cytosol)
   Genes: SPAP_RS02160

87. 3-hydroxyacyl-[acyl-carrier-protein] dehydratase (n-C16:0) (3HAD160), EC 4.2.1.59
   R-3-hydroxypalmitoyl-[acyl-carrier protein] => Water + trans-Hexadec-2-enoyl-[acyl-carrier protein]  (cytosol)

88. enoyl-[acyl-carrier-protein] reductase (NADH) (n-C16:0) (EAR160x), EC 1.3.1.9
   proton + Nicotinamide adenine dinucleotide - reduced + trans-Hexadec-2-enoyl-[acyl-carrier protein] => Nicotinamide adenine dinucleotide + Palmitoyl-ACP (n-C16:0ACP)  (cytosol)

89. 3-oxoacyl-[acyl-carrier-protein] synthase (n-C18:0) (3OAS180), EC 2.3.1.41
   proton + Malonyl-[acyl-carrier protein] + Palmitoyl-ACP (n-C16:0ACP) => 3-Oxooctadecanoyl-[acyl-carrier protein] + acyl carrier protein + Carbon dioxide  (cytosol)
   Genes: SPAP_RS02165 and SPAP_RS02140

90. 3-oxoacyl-[acyl-carrier-protein] reductase (n-C18:0) (3OAR180), EC 1.1.1.100
   3-Oxooctadecanoyl-[acyl-carrier protein] + proton + Nicotinamide adenine dinucleotide phosphate - reduced <=> (R)-3-Hydroxyoctadecanoyl-[acyl-carrier protein] + Nicotinamide adenine dinucleotide phosphate  (cytosol)
   Genes: SPAP_RS02160

91. 3-hydroxyacyl-[acyl-carrier-protein] dehydratase (n-C18:0) (3HAD180), EC 4.2.1.59
   (R)-3-Hydroxyoctadecanoyl-[acyl-carrier protein] => Water + trans-octadec-2-enoyl-[acyl-carrier protein]  (cytosol)

92. enoyl-[acyl-carrier-protein] reductase (NADH) (n-C18:0) (EAR180x), EC 1.3.1.9
   proton + Nicotinamide adenine dinucleotide - reduced + trans-octadec-2-enoyl-[acyl-carrier protein] => Nicotinamide adenine dinucleotide + Octadecanoyl-ACP (n-C18:0ACP)  (cytosol)

Genes: SPAP_RS02160, SPAP_RS02140, SPAP_RS02165